Glyoxylate Metabolism in Zymomonas mobilis subsp. mobilis ZM4 = ATCC 31821
Subsystem of iZM_SDSU (nnguyen3/Zmobilis-OptKnock), a genome-scale metabolic model of Zymomonas mobilis subsp. mobilis ZM4 = ATCC 31821. It holds 5 reactions and 7 genes.

- ATP + (R)-Glycerate → H+ + 3-Phospho-D-glycerate + ADP in the cytosol. Glycerate kinase (EC 2.7.1.31), encoded by ZMO1_ZMO0059.
- H+ + Dehydroglycine + H2O → Glyoxylate + Ammonium in the cytosol. Dehydroglycine Hydratase, no gene assigned.
- H+ + 2 Glyoxylate → 2-Hydroxy-3-oxopropanoate + CO2 in the cytosol. Glyoxalate carboligase (EC 4.1.1.47), encoded by ZMO1_ZMO0687 or ZMO1_ZMO1139.
- H+ + Glyoxylate + NADH → Glycolate + NAD+ in the cytosol. Glycolate dehydrogenase (NAD) (EC 1.1.1.26, 1.1.1.29, 1.1.1.79), encoded by ZMO1_ZMO0157 or ZMO1_ZMO1237 or ZMO1_ZMO1685 or ZMO1_ZMO1883 or ZMO1_ZMO1685 or ZMO1_ZMO1883.
- H+ + Glyoxylate + NADPH → Glycolate + NADP+ in the cytosol. Glycolate dehydrogenase (NADP) (EC 1.1.1.79), encoded by ZMO1_ZMO1685 or ZMO1_ZMO1883 or ZMO1_ZMO0157 or ZMO1_ZMO1237 or ZMO1_ZMO1685 or ZMO1_ZMO1883.

Genes: ZMO1_ZMO0687, ZMO1_ZMO1139, ZMO1_ZMO0157, ZMO1_ZMO1237, ZMO1_ZMO1685, ZMO1_ZMO1883, ZMO1_ZMO0059